One subsystem of The Consensus Genome-Scale Metabolic Model of Yeast (hongzhonglu/digital_cell_course), a genome-scale metabolic model of Saccharomyces cerevisiae S288C: 19 reactions and 15 genes.

1. acyl-CoA:sterol acyltransferase (oleoyl-CoA:ergosterol), ER membrane, EC 2.3.1.26
   oleoyl-CoA + ergosterol → CoA + ergosteryl oleate  (endoplasmic reticulum membrane)
   Genes: ARE1 or ARE2
   Evidence: PMID 10672016
   Note: rxnDirection curated (PR #227)

2. C-s24 sterol reductase, EC 1.3.1.71
   ergosta-5,7,22,24(28)-tetraen-3beta-ol + H+ + NADPH → ergosterol + NADP(+)  (endoplasmic reticulum)
   Genes: ERG4

3. lanosterol synthase, EC 5.4.99.7
   (S)-2,3-epoxysqualene → lanosterol  (cytoplasm)
   Genes: ERG7

4. cytochrome P450 lanosterol 14-alpha-demethylase (NADP), EC 1.14.13.70, 1.6.2.4
   2 H+ + lanosterol + 3 NADPH + 3 oxygen → 4,4-dimethyl-5alpha-cholesta-8,14,24-trien-3beta-ol + formate + 4 H2O + 3 NADP(+)  (cytoplasm)
   Genes: ERG11 and NCP1
   Evidence: PMID 10622712

5. C-14 sterol reductase, EC 1.3.1.70
   4,4-dimethyl-5alpha-cholesta-8,14,24-trien-3beta-ol + H+ + NADPH → 14-demethyllanosterol + NADP(+)  (cytoplasm)
   Genes: ERG24

6. C-4 sterol methyl oxidase (4,4-dimethylzymosterol), EC 1.14.13.72
   14-demethyllanosterol [cytoplasm] + 5 H+ [cytoplasm] + 3 oxygen [cytoplasm] + 6 Ferrocytochrome b5 [endoplasmic reticulum membrane] → 4beta-methylzymosterol-4alpha-carboxylic acid [cytoplasm] + 4 H2O [cytoplasm] + 6 Ferricytochrome b5 [endoplasmic reticulum membrane]
   Genes: ERG25
   Note: model.S(601,217) curated (PR #222)

7. C-3 sterol dehydrogenase (4-methylzymosterol), EC 1.1.1.170
   4beta-methylzymosterol-4alpha-carboxylic acid + NAD → 3-dehydro-4-methylzymosterol + CO2 + NADH  (cytoplasm)
   Genes: ERG26
   Note: model.S(601,211) curated (PR #222)

8. C-3 sterol keto reductase (4-methylzymosterol), EC 1.1.1.270
   3-dehydro-4-methylzymosterol + H+ + NADPH → 4alpha-methylzymosterol + NADP(+)  (cytoplasm)
   Genes: ERG27

9. C-4 methyl sterol oxidase, EC 1.14.13.72
   4alpha-methylzymosterol + H+ + NADPH + oxygen → H2O + NADP(+) + zymosterol intermediate 1a  (cytoplasm)
   Genes: ERG25

10. C-3 sterol dehydrogenase, EC 1.1.1.170
   NADP(+) + zymosterol intermediate 1c → CO2 + NADPH + zymosterol intermediate 2  (cytoplasm)
   Genes: ERG26
   Evidence: PMID 22194828
   Note: model.S(601,210) curated (PR #222)

11. C-3 sterol keto reductase (zymosterol), EC 1.1.1.270
   H+ + NADPH + zymosterol intermediate 2 → NADP(+) + zymosterol  (cytoplasm)
   Genes: ERG27

12. S-adenosyl-methionine delta-24-sterol-c-methyltransferase, EC 2.1.1.41
   S-adenosyl-L-methionine + zymosterol → fecosterol + H+ + S-adenosyl-L-homocysteine  (cytoplasm)
   Genes: ERG6

13. C-8 sterol isomerase, EC 5.-.-.-
   fecosterol → episterol  (cytoplasm)
   Genes: ERG2

14. C-5 sterol desaturase, EC 1.14.19.20
   episterol + H+ + NADPH + oxygen → ergosta-5,7,24(28)-trien-3beta-ol + 2 H2O + NADP(+)  (cytoplasm)
   Genes: ERG3

15. cholestenol delta-isomerase, lumped reaction
   oxygen + S-adenosyl-L-methionine + zymosterol → ergosta-5,7,22,24(28)-tetraen-3beta-ol + H+ + 2 H2O + S-adenosyl-L-homocysteine  (cytoplasm)

16. C-4 methyl sterol oxidase, EC 1.14.13.72
   H+ + NADPH + oxygen + zymosterol intermediate 1a → 2 H2O + NADP(+) + zymosterol intermediate 1b  (cytoplasm)
   Genes: ERG25

17. C-4 methyl sterol oxidase, EC 1.14.13.72
   NADPH + oxygen + zymosterol intermediate 1b → H2O + NADP(+) + zymosterol intermediate 1c  (cytoplasm)
   Genes: ERG25
   Evidence: PMID 22194828
   Note: model.S(601,216) curated (PR #222)

18. squalene epoxidase (NADP), EC 1.14.14.17
   H+ + NADPH + oxygen + squalene → (S)-2,3-epoxysqualene + H2O + NADP(+)  (endoplasmic reticulum)
   Genes: ERG1
   Evidence: PMID 10622712

19. squalene synthase, EC 2.5.1.21
   2 farnesyl diphosphate + H+ + NADPH → 2 diphosphate + NADP(+) + squalene  (cytoplasm)
   Genes: ERG9

Genes: ARE1, ARE2, ERG24, ERG26, ERG27, ERG25, ERG3, ERG2, ERG4, ERG11, NCP1, ERG7, ERG6, ERG1, ERG9

Subsystem: Steroid biosynthesis